S1SBMLmodel (Benjamin-Reyes-S/MitoCore-curation-workflow): Folate mitochondrial
Organism: Homo sapiens
13 reactions and 5 genes.

- 10-Formyltetrahydrofolate [mitochondrion] + H2O [mitochondrion] + NADP [mitochondrion] + 0.0292273 prot_pool pseudometabolite for unmeasured proteins [autoPACMEN] -> H [mitochondrion] + NADPH [mitochondrion] + CO2 [mitochondrion] + Tetrahydrofolate [mitochondrion]. FTHFDHm MitoCore 10-Formyltetrahydrofolate + NADP+ + H2O --> Tetrahydrofolate + CO2 + NADPH + H+ (EC 1.5.1.6), encoded by ALDH1L2.
- NADP [mitochondrion] + Tetrahydrofolate [mitochondrion] + 0.000240222 prot_pool pseudometabolite for unmeasured proteins [autoPACMEN] -> H [mitochondrion] + NADPH [mitochondrion] + Dihydrofolate [mitochondrion]. r0226 Dihydrofolate + NADPH + H+ --> Tetrahydrofolate + NADP+ (EC 1.5.1.3), encoded by DHFR2.
- NADP [mitochondrion] + Dihydrofolate [mitochondrion] + 0.000513295 prot_pool pseudometabolite for unmeasured proteins [autoPACMEN] -> NADPH [mitochondrion] + Folate [mitochondrion]. r0514 Folate + NADPH + H+ --> Dihydrofolate + NADP+ (EC 1.5.1.3), encoded by DHFR2.
- NADPH [mitochondrion] + Folate [mitochondrion] + 0.00187674 prot_pool pseudometabolite for unmeasured proteins [autoPACMEN] -> NADP [mitochondrion] + Dihydrofolate [mitochondrion]. r0514 Folate + NADPH + H+ --> Dihydrofolate + NADP+ (EC 1.5.1.3), encoded by DHFR2.
- H [mitochondrion] + NADPH [mitochondrion] + Dihydrofolate [mitochondrion] + 0.00190653 prot_pool pseudometabolite for unmeasured proteins [autoPACMEN] -> NADP [mitochondrion] + Tetrahydrofolate [mitochondrion]. r0226 Dihydrofolate + NADPH + H+ --> Tetrahydrofolate + NADP+ (EC 1.5.1.3), encoded by DHFR2.
- ATP [mitochondrion] + Tetrahydrofolate [mitochondrion] + Formate [mitochondrion] + 4.56871e-05 Pseudo-metabolite of protein ENSG00000120254 [sMOMENT] + 0.00483324 prot_pool pseudometabolite for unmeasured proteins [autoPACMEN] -> 10-Formyltetrahydrofolate [mitochondrion] + ADP [mitochondrion] + Orthophosphate [mitochondrion]. FTHFLm Tetrahydrofolate + Formate + ATP --> ADP + Orthophosphate + 10-Formyltetrahydrofolate (EC 6.3.4.3), encoded by MTHFD1L.
- 10-Formyltetrahydrofolate [mitochondrion] + H [mitochondrion] + 0.000110859 prot_pool pseudometabolite for unmeasured proteins [autoPACMEN] -> H2O [mitochondrion] + 5,10-Methenyltetrahydrofolate [mitochondrion]. MTHFCm 5,10-Methenyltetrahydrofolate + H2O --> 10-Formyltetrahydrofolate + H+ (EC 3.5.4.9), encoded by MTHFD2L or MTHFD2.
- NADPH [mitochondrion] + 5,10-Methenyltetrahydrofolate [mitochondrion] + 0.000740377 prot_pool pseudometabolite for unmeasured proteins [autoPACMEN] -> NADP [mitochondrion] + 5,10-Methylenetetrahydrofolate [mitochondrion]. MTHFDm 5,10-Methylenetetrahydrofolate + NADP+ --> 5,10-Methenyltetrahydrofolate + NADPH (EC 1.5.1.5), encoded by MTHFD2L.
- NADP [mitochondrion] + 5,10-Methylenetetrahydrofolate [mitochondrion] + 0.000740377 prot_pool pseudometabolite for unmeasured proteins [autoPACMEN] -> NADPH [mitochondrion] + 5,10-Methenyltetrahydrofolate [mitochondrion]. MTHFDm 5,10-Methylenetetrahydrofolate + NADP+ --> 5,10-Methenyltetrahydrofolate + NADPH (EC 1.5.1.5), encoded by MTHFD2L. Closed in the default model.
- NADH [mitochondrion] + 5,10-Methenyltetrahydrofolate [mitochondrion] + 0.00364141 prot_pool pseudometabolite for unmeasured proteins [autoPACMEN] -> NAD [mitochondrion] + 5,10-Methylenetetrahydrofolate [mitochondrion]. MTHFD2m 5,10-Methylenetetrahydrofolate + NAD+ --> 5,10-Methenyltetrahydrofolate + NADH (EC 1.5.1.15), encoded by MTHFD2L or MTHFD2.
- NAD [mitochondrion] + 5,10-Methylenetetrahydrofolate [mitochondrion] + 0.00364141 prot_pool pseudometabolite for unmeasured proteins [autoPACMEN] -> NADH [mitochondrion] + 5,10-Methenyltetrahydrofolate [mitochondrion]. MTHFD2m 5,10-Methylenetetrahydrofolate + NAD+ --> 5,10-Methenyltetrahydrofolate + NADH (EC 1.5.1.15), encoded by MTHFD2L or MTHFD2. Closed in the default model.
- H2O [mitochondrion] + 5,10-Methenyltetrahydrofolate [mitochondrion] + 0.000110859 prot_pool pseudometabolite for unmeasured proteins [autoPACMEN] -> 10-Formyltetrahydrofolate [mitochondrion] + H [mitochondrion]. MTHFCm 5,10-Methenyltetrahydrofolate + H2O --> 10-Formyltetrahydrofolate + H+ (EC 3.5.4.9), encoded by MTHFD2L or MTHFD2.
- 10-Formyltetrahydrofolate [mitochondrion] + ADP [mitochondrion] + Orthophosphate [mitochondrion] + 4.56871e-05 Pseudo-metabolite of protein ENSG00000120254 [sMOMENT] + 0.00483324 prot_pool pseudometabolite for unmeasured proteins [autoPACMEN] -> ATP [mitochondrion] + Tetrahydrofolate [mitochondrion] + Formate [mitochondrion]. FTHFLm Tetrahydrofolate + Formate + ATP --> ADP + Orthophosphate + 10-Formyltetrahydrofolate (EC 6.3.4.3), encoded by MTHFD1L.